Prokaryote_Universal (emmamglass/reconstructor): superpathway of N-acetylglucosamine, N-acetylmannosamine and N-acetylneuraminate degradation
Organism: an organism or community that the file does not name
3 reactions.
The model file names no subsystems; reactions are grouped by the subsystem or pathway that their identifiers have in BiGG, VMH, KEGG or MetaCyc, so a group may be only a fragment of its pathway.

1. Sialic Aldolase, EC 4.1.3.3
   Neu5Ac ⇌ Pyruvate + N-acetyl-beta-D-mannosamine  (cytosol)

2. NANK-RXN, EC 2.7.1.60
   ATP + N-acetyl-beta-D-mannosamine ⇌ ADP + H+ + N-Acetylmannosamine 6-phosphate  (cytosol)

3. rxn40734_c, EC 3.5.99.6
   H2O + 2-ammonio-2-deoxy-6-O-phosphonato-alpha-D-glucopyranose ⇌ NH3 + 6-O-phosphonato-beta-D-fructofuranose  (cytosol)